gapfilled_cpd11463_c0 (C-CoMP-STC/GEM-mit1002): Inositol phosphate metabolism
Organism: an organism or community that the file does not name
3 reactions and 1 gene.
The model file names no subsystems; reactions are grouped by the subsystem or pathway that their identifiers have in BiGG, VMH, KEGG or MetaCyc, so a group may be only a fragment of its pathway.

1. 1D-myo-Inositol 1-phosphate phosphohydrolase, EC 3.1.3.25
   H2O + Inositol 1-phosphate → Phosphate + L-Inositol  (cytosol)
   Genes: 2709

2. 1D-myo-Inositol 4-phosphate phosphohydrolase, EC 3.1.3.25
   H2O + Inositol 4-phosphate → Phosphate + L-Inositol  (cytosol)
   Genes: 2709

3. 3D-(3,5/4)-Trihydroxycyclohexane-1,2-dione acylhydrolase (decyclizing), EC 3.7.1.-, 3.7.1.22
   H+ + 5-Deoxy glucuronic acid → H2O + DKDI  (cytosol)